Reactions with no subsystem in an organism or community that the file does not name (part 1 of 2)
Subsystem of bin14_IDBA_re-assembly_contigs.fa_assembly.RAST.mdl (vicru93/Community-scale-metabolic-modelling-in-AD), a genome-scale metabolic model of an organism or community that the file does not name. It holds 118 reactions and 190 genes.

reaction | equation | compartment | EC | gene rule | PMID
FACOAL160(ISO) | ATP + CoA + fa6 => PPi + AMP + fa6coa | cytosol | 6.2.1.3 | bin14_IDBA_re-assembly_contigs.fa_assembly.RAST.CDS.1079 and bin14_IDBA_re-assembly_contigs.fa_assembly.RAST.CDS.50 and bin14_IDBA_re-assembly_contigs.fa_assembly.RAST.CDS.1079_mRNA and bin14_IDBA_re-assembly_contigs.fa_assembly.RAST.CDS.980_mRNA and bin14_IDBA_re-assembly_contigs.fa_assembly.RAST.CDS.980 and bin14_IDBA_re-assembly_contigs.fa_assembly.RAST.CDS.50_mRNA | -
isohexadecanoyl-1-acylglycerol-3-phosphate O-acyltransferase | fa6coa + 1-isohexadecanoyl-sn-glycerol 3-phosphate => CoA + H+ + 1,2-diisohexadecanoyl-sn-glycerol 3-phosphate | cytosol | 2.3.1.51 | bin14_IDBA_re-assembly_contigs.fa_assembly.RAST.CDS.151 | -
isohexadecanoyl-phosphatidate cytidylyltransferase | CTP + 1,2-diisohexadecanoyl-sn-glycerol 3-phosphate => PPi + H+ + CDP-1,2-diisohexadecanoylglycerol | cytosol | 2.7.7.41 | bin14_IDBA_re-assembly_contigs.fa_assembly.RAST.CDS.299 and bin14_IDBA_re-assembly_contigs.fa_assembly.RAST.CDS.299_mRNA | -
isohexadecanoyl-CDPdiacylglycerol-serine O-phosphatidyltransferase | L-Serine + CDP-1,2-diisohexadecanoylglycerol => CMP + 2 H+ + Diisohexadecanoylphosphatidylserine | cytosol | 2.7.8.8 | bin14_IDBA_re-assembly_contigs.fa_assembly.RAST.CDS.1535_mRNA and bin14_IDBA_re-assembly_contigs.fa_assembly.RAST.CDS.1535 | -
isohexadecanoyl-phosphatidylserine decarboxylase | 2 H+ + Diisohexadecanoylphosphatidylserine => CO2 + Diisohexadecanoylphosphatidylethanolamine | cytosol | 4.1.1.65 | bin14_IDBA_re-assembly_contigs.fa_assembly.RAST.CDS.300_mRNA and bin14_IDBA_re-assembly_contigs.fa_assembly.RAST.CDS.300 | -
[Acyl-carrier-protein] acetyltransferase | CoA + Myristoyl-ACP <=> Myristoyl-CoA + ACP | cytosol | - | bin14_IDBA_re-assembly_contigs.fa_assembly.RAST.CDS.1689 and bin14_IDBA_re-assembly_contigs.fa_assembly.RAST.CDS.1689_mRNA | -
myristoyl-1-acylglycerol-3-phosphate O-acyltransferase | H+ + Myristoyl-CoA + 1-tetradecanoyl-sn-glycerol 3-phosphate => CoA + 1,2-ditetradecanoyl-sn-glycerol 3-phosphate | cytosol | 2.3.1.51 | bin14_IDBA_re-assembly_contigs.fa_assembly.RAST.CDS.151 | -
[Acyl-carrier-protein] acetyltransferase | Lauroyl-CoA + ACP => CoA + Dodecanoyl-ACP | cytosol | - | - | -
GramNegativeBiomass | 0.0121667 DNA + 0.544167 Protein + 0.191167 mRNA + 0.00160004 CoA + 0.00160004 ACP + 0.00160004 NAD + 0.00160004 NADP + 0.00160004 K+ + 0.00160004 Mg + 0.00160004 fe3 + 0.00160004 Ca2+ + 0.00160004 Cl- + 0.00160004 Co2+ + 0.00160004 Cu2+ + 0.00160004 FAD + 0.00160004 Fe2+ + 0.00160004 Mn2+ + 0.00160004 Sulfate + 0.00160004 Zn2+ + 0.00160004 Pyridoxal phosphate + 0.00160004 Riboflavin + 0.00160004 S-Adenosyl-L-methionine + 0.00160004 10-Formyltetrahydrofolate + 0.00160004 Tetrahydrofolate + 0.00160004 5-Methyltetrahydrofolate + 0.00160004 GSH + 0.00160004 Heme + 0.00160004 Siroheme + 0.00160004 Spermidine + 0.00160004 Putrescine + 0.00160004 TPP + 0.00160004 Ubiquinone-8 + 0.00160004 2-Demethylmenaquinone 8 + 0.00160004 Menaquinone 8 + 0.00160004 Calomide + 0.0248035 Stearoylcardiolipin (B. subtilis) + 0.0248035 Phosphatidylglycerol dioctadecanoyl + 0.0248035 phosphatidylethanolamine dioctadecanoyl + 0.0320793 Lauroyl-KDO2-lipid IV(A) + 0.0320793 Bactoprenyl diphosphate + 0.0320793 Peptidoglycan polymer (n subunits) + 40 ATP + 40 H2O => 0.00160004 apo-ACP + 39.9984 Phosphate + 0.00160004 Dimethylbenzimidazole + 0.00160004 Cobinamide + 0.0320793 Peptidoglycan polymer (n-1 subunits) + 40 ADP + 40 H+ + Biomass | cytosol | - | - | -
Peptidoglycan subunit synthesis | Undecaprenyl-diphospho-N-acetylmuramoyl--N-acetylglucosamine-L-ala-D-glu-meso-2-6-diaminopimeloyl-D-ala-D-ala + Peptidoglycan polymer (n-1 subunits) <=> Bactoprenyl diphosphate + Peptidoglycan polymer (n subunits) | cytosol | - | bin14_IDBA_re-assembly_contigs.fa_assembly.RAST.CDS.1428 and bin14_IDBA_re-assembly_contigs.fa_assembly.RAST.CDS.308 | -
Gly-Phe aminopeptidase | H2O + Gly-Phe <=> Glycine + L-Phenylalanine | cytosol | 3.4.11.2 | bin14_IDBA_re-assembly_contigs.fa_assembly.RAST.CDS.78 and bin14_IDBA_re-assembly_contigs.fa_assembly.RAST.CDS.78_mRNA | -
aminopeptidase | H2O + L-alanylglycine <=> Glycine + L-Alanine | cytosol | 3.4.13.18 | bin14_IDBA_re-assembly_contigs.fa_assembly.RAST.CDS.78 and bin14_IDBA_re-assembly_contigs.fa_assembly.RAST.CDS.78_mRNA | -
Gly-Try aminopeptidase | H2O + Gly-Tyr <=> Glycine + L-Tyrosine | cytosol | 3.4.11.2 | bin14_IDBA_re-assembly_contigs.fa_assembly.RAST.CDS.78 and bin14_IDBA_re-assembly_contigs.fa_assembly.RAST.CDS.78_mRNA | -
aminopeptidase | H2O + Gly-Gln <=> Glycine + L-Glutamine | cytosol | 3.4.13.18 | bin14_IDBA_re-assembly_contigs.fa_assembly.RAST.CDS.78 and bin14_IDBA_re-assembly_contigs.fa_assembly.RAST.CDS.78_mRNA | -
Gly-Cys aminopeptidase | H2O + Gly-Cys <=> Glycine + L-Cysteine | cytosol | 3.4.11.2 | bin14_IDBA_re-assembly_contigs.fa_assembly.RAST.CDS.78 and bin14_IDBA_re-assembly_contigs.fa_assembly.RAST.CDS.78_mRNA | -
Protein synthesis (B. subtilis) | 0.388589 L-Glutamate + 27.685 H2O + 35.595 ATP + 0.904338 Glycine + 0.759012 L-Alanine + 0.506271 L-Lysine + 0.356206 L-Aspartate + 0.437557 L-Arginine + 0.388589 L-Glutamine + 0.318295 L-Serine + 0.226677 L-Methionine + 0.0837204 L-Tryptophan + 0.274066 L-Phenylalanine + 0.21404 L-Tyrosine + 0.135058 L-Cysteine + 0.665814 L-Leucine + 0.140587 L-Histidine + 0.326983 L-Proline + 0.356206 L-Asparagine + 0.624744 L-Valine + 0.374372 L-Threonine + 0.428869 L-Isoleucine => Protein + 35.595 ADP + 35.595 Phosphate + 35.595 H+ | cytosol | - | bin14_IDBA_re-assembly_contigs.fa_assembly.RAST.CDS.1643 and bin14_IDBA_re-assembly_contigs.fa_assembly.RAST.CDS.130_mRNA and bin14_IDBA_re-assembly_contigs.fa_assembly.RAST.CDS.1657 and bin14_IDBA_re-assembly_contigs.fa_assembly.RAST.CDS.723 and bin14_IDBA_re-assembly_contigs.fa_assembly.RAST.CDS.1282 and bin14_IDBA_re-assembly_contigs.fa_assembly.RAST.CDS.871 and bin14_IDBA_re-assembly_contigs.fa_assembly.RAST.CDS.1658 and bin14_IDBA_re-assembly_contigs.fa_assembly.RAST.CDS.1537_mRNA and bin14_IDBA_re-assembly_contigs.fa_assembly.RAST.CDS.588_mRNA and bin14_IDBA_re-assembly_contigs.fa_assembly.RAST.CDS.1207_mRNA and bin14_IDBA_re-assembly_contigs.fa_assembly.RAST.CDS.974_mRNA and bin14_IDBA_re-assembly_contigs.fa_assembly.RAST.CDS.1670_mRNA and bin14_IDBA_re-assembly_contigs.fa_assembly.RAST.CDS.505_mRNA and bin14_IDBA_re-assembly_contigs.fa_assembly.RAST.CDS.6 and bin14_IDBA_re-assembly_contigs.fa_assembly.RAST.CDS.1670 and bin14_IDBA_re-assembly_contigs.fa_assembly.RAST.CDS.1207 and bin14_IDBA_re-assembly_contigs.fa_assembly.RAST.CDS.37_mRNA and bin14_IDBA_re-assembly_contigs.fa_assembly.RAST.CDS.322_mRNA and bin14_IDBA_re-assembly_contigs.fa_assembly.RAST.CDS.1688 and bin14_IDBA_re-assembly_contigs.fa_assembly.RAST.CDS.1658_mRNA and bin14_IDBA_re-assembly_contigs.fa_assembly.RAST.CDS.1866_mRNA and bin14_IDBA_re-assembly_contigs.fa_assembly.RAST.CDS.1862 and bin14_IDBA_re-assembly_contigs.fa_assembly.RAST.CDS.38_mRNA and bin14_IDBA_re-assembly_contigs.fa_assembly.RAST.CDS.736 and bin14_IDBA_re-assembly_contigs.fa_assembly.RAST.CDS.1848_mRNA and bin14_IDBA_re-assembly_contigs.fa_assembly.RAST.CDS.1688_mRNA and bin14_IDBA_re-assembly_contigs.fa_assembly.RAST.CDS.5 and bin14_IDBA_re-assembly_contigs.fa_assembly.RAST.CDS.43 and bin14_IDBA_re-assembly_contigs.fa_assembly.RAST.CDS.1470_mRNA and bin14_IDBA_re-assembly_contigs.fa_assembly.RAST.CDS.1866 and bin14_IDBA_re-assembly_contigs.fa_assembly.RAST.CDS.1848 and bin14_IDBA_re-assembly_contigs.fa_assembly.RAST.CDS.43_mRNA and bin14_IDBA_re-assembly_contigs.fa_assembly.RAST.CDS.424_mRNA and bin14_IDBA_re-assembly_contigs.fa_assembly.RAST.CDS.1281 and bin14_IDBA_re-assembly_contigs.fa_assembly.RAST.CDS.1210_mRNA and bin14_IDBA_re-assembly_contigs.fa_assembly.RAST.CDS.588 and bin14_IDBA_re-assembly_contigs.fa_assembly.RAST.CDS.135 and bin14_IDBA_re-assembly_contigs.fa_assembly.RAST.CDS.1568_mRNA and bin14_IDBA_re-assembly_contigs.fa_assembly.RAST.CDS.871_mRNA and bin14_IDBA_re-assembly_contigs.fa_assembly.RAST.CDS.38 and bin14_IDBA_re-assembly_contigs.fa_assembly.RAST.CDS.1698 and bin14_IDBA_re-assembly_contigs.fa_assembly.RAST.CDS.322 and bin14_IDBA_re-assembly_contigs.fa_assembly.RAST.CDS.36_mRNA and bin14_IDBA_re-assembly_contigs.fa_assembly.RAST.CDS.516_mRNA and bin14_IDBA_re-assembly_contigs.fa_assembly.RAST.CDS.4 and bin14_IDBA_re-assembly_contigs.fa_assembly.RAST.CDS.5_mRNA and bin14_IDBA_re-assembly_contigs.fa_assembly.RAST.CDS.516 and bin14_IDBA_re-assembly_contigs.fa_assembly.RAST.CDS.1097 and bin14_IDBA_re-assembly_contigs.fa_assembly.RAST.CDS.1537 and bin14_IDBA_re-assembly_contigs.fa_assembly.RAST.CDS.1862_mRNA and bin14_IDBA_re-assembly_contigs.fa_assembly.RAST.CDS.424 and bin14_IDBA_re-assembly_contigs.fa_assembly.RAST.CDS.36 and bin14_IDBA_re-assembly_contigs.fa_assembly.RAST.CDS.480 and bin14_IDBA_re-assembly_contigs.fa_assembly.RAST.CDS.1941_mRNA and bin14_IDBA_re-assembly_contigs.fa_assembly.RAST.CDS.1569 and bin14_IDBA_re-assembly_contigs.fa_assembly.RAST.CDS.723_mRNA and bin14_IDBA_re-assembly_contigs.fa_assembly.RAST.CDS.1216_mRNA and bin14_IDBA_re-assembly_contigs.fa_assembly.RAST.CDS.1941 and bin14_IDBA_re-assembly_contigs.fa_assembly.RAST.CDS.1657_mRNA and bin14_IDBA_re-assembly_contigs.fa_assembly.RAST.CDS.1216 and bin14_IDBA_re-assembly_contigs.fa_assembly.RAST.CDS.1470 and bin14_IDBA_re-assembly_contigs.fa_assembly.RAST.CDS.1569_mRNA and bin14_IDBA_re-assembly_contigs.fa_assembly.RAST.CDS.6_mRNA and bin14_IDBA_re-assembly_contigs.fa_assembly.RAST.CDS.480_mRNA and bin14_IDBA_re-assembly_contigs.fa_assembly.RAST.CDS.1568 and bin14_IDBA_re-assembly_contigs.fa_assembly.RAST.CDS.1698_mRNA and bin14_IDBA_re-assembly_contigs.fa_assembly.RAST.CDS.130 and bin14_IDBA_re-assembly_contigs.fa_assembly.RAST.CDS.736_mRNA and bin14_IDBA_re-assembly_contigs.fa_assembly.RAST.CDS.1605 and bin14_IDBA_re-assembly_contigs.fa_assembly.RAST.CDS.135_mRNA and bin14_IDBA_re-assembly_contigs.fa_assembly.RAST.CDS.1097_mRNA and bin14_IDBA_re-assembly_contigs.fa_assembly.RAST.CDS.4_mRNA and bin14_IDBA_re-assembly_contigs.fa_assembly.RAST.CDS.974 and bin14_IDBA_re-assembly_contigs.fa_assembly.RAST.CDS.1281_mRNA and bin14_IDBA_re-assembly_contigs.fa_assembly.RAST.CDS.505 and bin14_IDBA_re-assembly_contigs.fa_assembly.RAST.CDS.37 and bin14_IDBA_re-assembly_contigs.fa_assembly.RAST.CDS.1210 | -
Gly-Leu aminopeptidase | H2O + Gly-Leu <=> Glycine + L-Leucine | cytosol | 3.4.11.2 | bin14_IDBA_re-assembly_contigs.fa_assembly.RAST.CDS.78 and bin14_IDBA_re-assembly_contigs.fa_assembly.RAST.CDS.78_mRNA | -
aminopeptidase | H2O + Gly-Met <=> Glycine + L-Methionine | cytosol | 3.4.13.18 | bin14_IDBA_re-assembly_contigs.fa_assembly.RAST.CDS.78 and bin14_IDBA_re-assembly_contigs.fa_assembly.RAST.CDS.78_mRNA | -
methionyl aminopeptidase | H2O + gly-asn-L <=> Glycine + L-Asparagine | cytosol | - | bin14_IDBA_re-assembly_contigs.fa_assembly.RAST.CDS.78 and bin14_IDBA_re-assembly_contigs.fa_assembly.RAST.CDS.78_mRNA | -
methionyl aminopeptidase | H2O + H+ + met-L-ala-L <=> L-Alanine + L-Methionine | cytosol | - | bin14_IDBA_re-assembly_contigs.fa_assembly.RAST.CDS.78 and bin14_IDBA_re-assembly_contigs.fa_assembly.RAST.CDS.78_mRNA | -
methionyl aminopeptidase | H2O + ala-L-Thr-L <=> L-Alanine + L-Threonine | cytosol | - | bin14_IDBA_re-assembly_contigs.fa_assembly.RAST.CDS.78 and bin14_IDBA_re-assembly_contigs.fa_assembly.RAST.CDS.78_mRNA | -
aminopeptidase | H2O + Ala-Gln <=> L-Alanine + L-Glutamine | cytosol | 3.4.13.18 | bin14_IDBA_re-assembly_contigs.fa_assembly.RAST.CDS.78 and bin14_IDBA_re-assembly_contigs.fa_assembly.RAST.CDS.78_mRNA | -
methionyl aminopeptidase | H2O + ala-L-glu-L <=> L-Glutamate + L-Alanine | cytosol | - | bin14_IDBA_re-assembly_contigs.fa_assembly.RAST.CDS.78 and bin14_IDBA_re-assembly_contigs.fa_assembly.RAST.CDS.78_mRNA | -
aminopeptidase | H2O + ala-L-asp-L <=> L-Alanine + L-Aspartate | cytosol | 3.4.13.18 | bin14_IDBA_re-assembly_contigs.fa_assembly.RAST.CDS.78 and bin14_IDBA_re-assembly_contigs.fa_assembly.RAST.CDS.78_mRNA | -
aminopeptidase | H2O + Ala-His <=> L-Alanine + L-Histidine | cytosol | 3.4.13.18 | bin14_IDBA_re-assembly_contigs.fa_assembly.RAST.CDS.78 and bin14_IDBA_re-assembly_contigs.fa_assembly.RAST.CDS.78_mRNA | -
6-methyl-trans-oct-2-enoyl-ACP:NAD+ oxidoreductase (A-specific) | NADH + H+ + 6-methyl-trans-oct-2-enoyl-ACP => NAD + 6-methyl-octanoyl-ACP | cytosol | 1.3.1.0 | bin14_IDBA_re-assembly_contigs.fa_assembly.RAST.CDS.1163_mRNA and bin14_IDBA_re-assembly_contigs.fa_assembly.RAST.CDS.1163 | -
5-methyl-3-hydroxy-hexanoyl-ACP hydro-lyase | 5-methyl-3-hydroxy-hexanoyl-ACP <=> H2O + 5-methyl-trans-hex-2-enoyl-ACP | cytosol | 4.2.1.0 | bin14_IDBA_re-assembly_contigs.fa_assembly.RAST.CDS.89 | -
5-methyl-trans-hex-2-enoyl-ACP:NAD+ oxidoreductase (A-specific) | NADH + H+ + 5-methyl-trans-hex-2-enoyl-ACP => NAD + 5-methyl-hexanoyl-ACP | cytosol | 1.3.1.0 | bin14_IDBA_re-assembly_contigs.fa_assembly.RAST.CDS.1163_mRNA and bin14_IDBA_re-assembly_contigs.fa_assembly.RAST.CDS.1163 | -
7-methyl-3-hydroxy-octanoyl-ACP hydro-lyase | 7-methyl-3-hydroxy-octanoyl-ACP <=> H2O + 7-methyl-trans-oct-2-enoyl-ACP | cytosol | 4.2.1.0 | bin14_IDBA_re-assembly_contigs.fa_assembly.RAST.CDS.89 | -
7-methyl-trans-oct-2-enoyl-ACP:NAD+ oxidoreductase (A-specific) | NADH + H+ + 7-methyl-trans-oct-2-enoyl-ACP => NAD + 7-methyl-octanoyl-ACP | cytosol | 1.3.1.0 | bin14_IDBA_re-assembly_contigs.fa_assembly.RAST.CDS.1163_mRNA and bin14_IDBA_re-assembly_contigs.fa_assembly.RAST.CDS.1163 | -
12-methyl-trans-tetra-dec-2-enoyl-ACP:NAD+ oxidoreductase (A-specific) | NADH + H+ + 12-methyl-trans-tetra-dec-2-enoyl-ACP => NAD + 12-methyl-tetra-decanoyl-ACP | cytosol | 1.3.1.0 | bin14_IDBA_re-assembly_contigs.fa_assembly.RAST.CDS.1163_mRNA and bin14_IDBA_re-assembly_contigs.fa_assembly.RAST.CDS.1163 | -
NAD kinase (dTTP) | NAD + TTP => NADP + H+ + dTDP | cytosol | 2.7.1.23 | bin14_IDBA_re-assembly_contigs.fa_assembly.RAST.CDS.91_mRNA and bin14_IDBA_re-assembly_contigs.fa_assembly.RAST.CDS.91 | -
palmitoyl-lipoteichoic acid synthesis (n=24), linked, N-acetylglucosamine substituted | 24 UDP-N-acetylglucosamine + Palmitoyllipoteichoic acid (n=24), linked, unsubstituted <=> 24 UDP + Palmitoyllipoteichoic acid (n=24), linked, N-acetyl-D-glucosamine | cytosol | 2.7.8.- | bin14_IDBA_re-assembly_contigs.fa_assembly.RAST.CDS.579 and bin14_IDBA_re-assembly_contigs.fa_assembly.RAST.CDS.579_mRNA | -
methionyl aminopeptidase | H2O + gly-pro-L => Glycine + L-Proline | cytosol | - | bin14_IDBA_re-assembly_contigs.fa_assembly.RAST.CDS.78 and bin14_IDBA_re-assembly_contigs.fa_assembly.RAST.CDS.78_mRNA | -
FACOAL150(anteiso) | ATP + CoA + fa4 => PPi + AMP + fa4coa | cytosol | 6.2.1.3 | bin14_IDBA_re-assembly_contigs.fa_assembly.RAST.CDS.1079 and bin14_IDBA_re-assembly_contigs.fa_assembly.RAST.CDS.50 and bin14_IDBA_re-assembly_contigs.fa_assembly.RAST.CDS.1079_mRNA and bin14_IDBA_re-assembly_contigs.fa_assembly.RAST.CDS.980_mRNA and bin14_IDBA_re-assembly_contigs.fa_assembly.RAST.CDS.980 and bin14_IDBA_re-assembly_contigs.fa_assembly.RAST.CDS.50_mRNA | -
anteisopentadecanoyl-1-acylglycerol-3-phosphate O-acyltransferase | fa4coa + 1-anteisopentadecanoyl-sn-glycerol 3-phosphate => CoA + H+ + 1,2-dianteisopentadecanoyl-sn-glycerol 3-phosphate | cytosol | 2.3.1.51 | bin14_IDBA_re-assembly_contigs.fa_assembly.RAST.CDS.151 | -
anteisopentadecanoyl-phosphatidate cytidylyltransferase | CTP + 1,2-dianteisopentadecanoyl-sn-glycerol 3-phosphate => PPi + H+ + CDP-1,2-dianteisopentadecanoylglycerol | cytosol | 2.7.7.41 | bin14_IDBA_re-assembly_contigs.fa_assembly.RAST.CDS.299 and bin14_IDBA_re-assembly_contigs.fa_assembly.RAST.CDS.299_mRNA | -
anteisopentadecanoyl-CDPdiacylglycerol-serine O-phosphatidyltransferase | L-Serine + CDP-1,2-dianteisopentadecanoylglycerol => CMP + 2 H+ + Dianteisopentadecanoylphosphatidylserine | cytosol | 2.7.8.8 | bin14_IDBA_re-assembly_contigs.fa_assembly.RAST.CDS.1535_mRNA and bin14_IDBA_re-assembly_contigs.fa_assembly.RAST.CDS.1535 | -
anteisopentadecanoyl-phosphatidylserine decarboxylase | 2 H+ + Dianteisopentadecanoylphosphatidylserine => CO2 + Dianteisopentadecanoylphosphatidylethanolamine | cytosol | 4.1.1.65 | bin14_IDBA_re-assembly_contigs.fa_assembly.RAST.CDS.300_mRNA and bin14_IDBA_re-assembly_contigs.fa_assembly.RAST.CDS.300 | -
anteisopentadecanoyl-lipoteichoic acid synthesis (n=24), linked, N-acetylglucosamine substituted | 24 UDP-N-acetylglucosamine + Anteisopentadecanoyllipoteichoic acid (n=24), linked, unsubstituted <=> 24 UDP + Anteisopentadecanoyllipoteichoic acid (n=24), linked, N-acetyl-D-glucosamine | cytosol | 2.7.8.- | bin14_IDBA_re-assembly_contigs.fa_assembly.RAST.CDS.579 and bin14_IDBA_re-assembly_contigs.fa_assembly.RAST.CDS.579_mRNA | -
8-methyl-trans-dec-2-enoyl-ACP:NAD+ oxidoreductase (A-specific) | NADH + H+ + 8-methyl-trans-dec-2-enoyl-ACP => NAD + 8-methyl-decanoyl-ACP | cytosol | 1.3.1.0 | bin14_IDBA_re-assembly_contigs.fa_assembly.RAST.CDS.1163_mRNA and bin14_IDBA_re-assembly_contigs.fa_assembly.RAST.CDS.1163 | -
stearoyl-1-acylglycerol-3-phosphate O-acyltransferase | H+ + strcoa + 1-octadecanoyl-sn-glycerol 3-phosphate => CoA + 1,2-dioctadecanoyl-sn-glycerol 3-phosphate | cytosol | 2.3.1.51 | bin14_IDBA_re-assembly_contigs.fa_assembly.RAST.CDS.151 | -
14-methyl-trans-pentadec-2-enoyl-ACP:NAD+ oxidoreductase (A-specific) | NADH + H+ + 14-methyl-trans-pentadec-2-enoyl-ACP => NAD + 14-methyl-pentadecanoyl-ACP | cytosol | 1.3.1.0 | bin14_IDBA_re-assembly_contigs.fa_assembly.RAST.CDS.1163_mRNA and bin14_IDBA_re-assembly_contigs.fa_assembly.RAST.CDS.1163 | -
13-methyl-trans-tetra-dec-2-enoyl-ACP:NAD+ oxidoreductase (A-specific) | NADH + H+ + 13-methyl-trans-tetra-dec-2-enoyl-ACP => NAD + 13-methyl-tetra-decanoyl-ACP | cytosol | 1.3.1.0 | bin14_IDBA_re-assembly_contigs.fa_assembly.RAST.CDS.1163_mRNA and bin14_IDBA_re-assembly_contigs.fa_assembly.RAST.CDS.1163 | -
Acetyl-CoA:carbon-dioxide ligase (ADP-forming) | Acetyl-CoA + Carboxybiotin-carboxyl-carrier protein => Malonyl-CoA + Holo-[carboxylase] | cytosol | 6.4.1.2 | bin14_IDBA_re-assembly_contigs.fa_assembly.RAST.CDS.478 | -
10-methyl-trans-undec-2-enoyl-ACP:NAD+ oxidoreductase (A-specific) | NADH + H+ + 10-methyl-trans-undec-2-enoyl-ACP => NAD + 10-methyl-undecanoyl-ACP | cytosol | 1.3.1.0 | bin14_IDBA_re-assembly_contigs.fa_assembly.RAST.CDS.1163_mRNA and bin14_IDBA_re-assembly_contigs.fa_assembly.RAST.CDS.1163 | -
6-methyl-trans-hept-2-enoyl-ACP:NAD+ oxidoreductase (A-specific) | NADH + H+ + 6-methyl-trans-hept-2-enoyl-ACP => NAD + 6-methyl-heptanoyl-ACP | cytosol | 1.3.1.0 | bin14_IDBA_re-assembly_contigs.fa_assembly.RAST.CDS.1163_mRNA and bin14_IDBA_re-assembly_contigs.fa_assembly.RAST.CDS.1163 | -
11-methyl-3-hydroxy-dodecanoyl-ACP hydro-lyase | 11-methyl-3-hydroxy-dodecanoyl-ACP <=> H2O + 11-methyl-trans-dodec-2-enoyl-ACP | cytosol | 4.2.1.0 | bin14_IDBA_re-assembly_contigs.fa_assembly.RAST.CDS.89 | -
11-methyl-trans-dodec-2-enoyl-ACP:NAD+ oxidoreductase (A-specific) | NADH + H+ + 11-methyl-trans-dodec-2-enoyl-ACP => NAD + 11-methyl-dodecanoyl-ACP | cytosol | 1.3.1.0 | bin14_IDBA_re-assembly_contigs.fa_assembly.RAST.CDS.1163_mRNA and bin14_IDBA_re-assembly_contigs.fa_assembly.RAST.CDS.1163 | -
14-methyl-3-hydroxy-hexa-decanoyl-ACP hydro-lyase | 14-methyl-3-hydroxy-hexa-decanoyl-ACP <=> H2O + 14-methyl-trans-hexa-dec-2-enoyl-ACP | cytosol | 4.2.1.0 | bin14_IDBA_re-assembly_contigs.fa_assembly.RAST.CDS.89 | -
14-methyl-trans-hexa-dec-2-enoyl-ACP:NAD+ oxidoreductase (A-specific) | NADH + H+ + 14-methyl-trans-hexa-dec-2-enoyl-ACP => NAD + 14-methyl-hexa-decanoyl-ACP | cytosol | 1.3.1.0 | bin14_IDBA_re-assembly_contigs.fa_assembly.RAST.CDS.1163_mRNA and bin14_IDBA_re-assembly_contigs.fa_assembly.RAST.CDS.1163 | -
aldehyde dehydrogenase (aminoacetaldehyde, NAD) | H2O + NAD + Aminoacetaldehyde => NADH + Glycine + 2 H+ | cytosol | - | bin14_IDBA_re-assembly_contigs.fa_assembly.RAST.CDS.1687 and bin14_IDBA_re-assembly_contigs.fa_assembly.RAST.CDS.1687_mRNA | -
aminopeptidase | H2O + Ala-Leu => L-Alanine + L-Leucine | cytosol | 3.4.13.18 | bin14_IDBA_re-assembly_contigs.fa_assembly.RAST.CDS.78 and bin14_IDBA_re-assembly_contigs.fa_assembly.RAST.CDS.78_mRNA | -
15-methyl-3-hydroxy-hexa-decanoyl-ACP hydro-lyase | 15-methyl-3-hydroxy-hexa-decanoyl-ACP <=> H2O + 15-methyl-trans-hexa-dec-2-enoyl-ACP | cytosol | 4.2.1.0 | bin14_IDBA_re-assembly_contigs.fa_assembly.RAST.CDS.89 | -
15-methyl-trans-hexa-dec-2-enoyl-ACP:NAD+ oxidoreductase (A-specific) | NADH + H+ + 15-methyl-trans-hexa-dec-2-enoyl-ACP => NAD + 15-methyl-hexa-decanoyl-ACP | cytosol | 1.3.1.0 | bin14_IDBA_re-assembly_contigs.fa_assembly.RAST.CDS.1163_mRNA and bin14_IDBA_re-assembly_contigs.fa_assembly.RAST.CDS.1163 | -
FACOAL170(anteiso) | ATP + CoA + fa12 => PPi + AMP + fa12coa | cytosol | 6.2.1.3 | bin14_IDBA_re-assembly_contigs.fa_assembly.RAST.CDS.1079 and bin14_IDBA_re-assembly_contigs.fa_assembly.RAST.CDS.50 and bin14_IDBA_re-assembly_contigs.fa_assembly.RAST.CDS.1079_mRNA and bin14_IDBA_re-assembly_contigs.fa_assembly.RAST.CDS.980_mRNA and bin14_IDBA_re-assembly_contigs.fa_assembly.RAST.CDS.980 and bin14_IDBA_re-assembly_contigs.fa_assembly.RAST.CDS.50_mRNA | -
anteisoheptadecanoyl-1-acylglycerol-3-phosphate O-acyltransferase | fa12coa + 1-anteisoheptadecanoyl-sn-glycerol 3-phosphate => CoA + H+ + 1,2-dianteisoheptadecanoyl-sn-glycerol 3-phosphate | cytosol | 2.3.1.51 | bin14_IDBA_re-assembly_contigs.fa_assembly.RAST.CDS.151 | -
anteisoheptadecanoyl-phosphatidate cytidylyltransferase | CTP + 1,2-dianteisoheptadecanoyl-sn-glycerol 3-phosphate => PPi + H+ + CDP-1,2-dianteisoheptadecanoylglycerol | cytosol | 2.7.7.41 | bin14_IDBA_re-assembly_contigs.fa_assembly.RAST.CDS.299 and bin14_IDBA_re-assembly_contigs.fa_assembly.RAST.CDS.299_mRNA | -
anteisoheptadecanoyl-CDPdiacylglycerol-serine O-phosphatidyltransferase | L-Serine + CDP-1,2-dianteisoheptadecanoylglycerol => CMP + 2 H+ + Dianteisoheptadecanoylphosphatidylserine | cytosol | 2.7.8.8 | bin14_IDBA_re-assembly_contigs.fa_assembly.RAST.CDS.1535_mRNA and bin14_IDBA_re-assembly_contigs.fa_assembly.RAST.CDS.1535 | -